Path2Models BMID000000141247: Propanoate metabolism
Organism: Cupriavidus necator (strain ATCC 17699 / H16 / DSM 428 / Stanier 337)
31 reactions and 130 genes.
The model assigns no subsystems; reactions are grouped by the KEGG pathway of their KEGG reaction, so a group may be only a fragment of its pathway. Arrows are two-way because the pipeline did not curate directions.

- CoA + acetoacetyl-CoA(4-) <-> 2 acetyl-CoA(4-) in the intracellular. Acetyl-CoA:acetyl-CoA C-acetyltransferase (EC 2.3.1.16, 2.3.1.9), encoded by H16_A0170 or H16_A0867 or H16_A0868 or H16_A0872 or H16_A1297 or H16_A1438 or H16_A1445 or H16_A1528 or H16_A1713 or H16_A1720 or H16_A1887 or H16_A2148 or H16_B0380 or H16_B0381 or H16_B0406 or H16_B0662 or H16_B0668 or H16_B0759 or H16_B1369 or H16_B1771.
- H(+) + malonyl-CoA(5-) <-> CO(2) + acetyl-CoA(4-) in the intracellular. malonyl-CoA carboxy-lyase (acetyl-CoA-forming) (EC 4.1.1.9), encoded by H16_A2981.
- CoA + 3-oxopropanoate + NAD(+) <-> NADH(2-) + CO(2) + acetyl-CoA(4-) in the intracellular. 3-Oxopropanoate:NAD+ oxidoreductase (decarboxylating, CoA-acetylating) (EC 1.2.1.-, 1.2.1.18, 1.2.1.27), encoded by H16_A0273 or H16_A3664 or H16_B1191.
- CO(2) + acetyl-CoA(4-) + NADPH <-> CoA + 3-oxopropanoate + NADP(+) in the intracellular. 3-Oxopropanoate:NADP+ oxidoreductase (decarboxylating, CoA-acetylating) (EC 1.2.1.-, 1.2.1.18), encoded by H16_A0273 or H16_A3664 or H16_B1191.
- 3-oxopropanoate + L-alanine zwitterion <-> beta-alanine zwitterion + pyruvate in the intracellular. L-Alanine:3-oxopropanoate aminotransferase (EC 2.6.1.18), encoded by H16_A0272 or H16_B0981 or MetaCyc_GJUJ_272_MONOMER.
- 3-oxopropanoate + L-glutamate <-> beta-alanine zwitterion + 2-oxoglutarate in the intracellular. beta-alanine:2-oxoglutarate aminotransferase (EC 2.6.1.19, 2.6.1.55), encoded by H16_B0981 or H16_A0272 or MetaCyc_GJUJ_4687_MONOMER.
- pyruvate + succinate(2-) <-> (2S,3R)-3-hydroxybutane-1,2,3-tricarboxylate in the intracellular. (2S,3R)-3-hydroxybutane-1,2,3-tricarboxylate pyruvate-lyase (succinate-forming) (EC 4.1.3.30), encoded by H16_A1905 or MetaCyc_GJUJ_1874_MONOMER.
- (2S,3R)-3-hydroxybutane-1,2,3-tricarboxylate <-> (Z)-but-2-ene-1,2,3-tricarboxylate + H2O in the intracellular. (2S,3R)-3-Hydroxybutane-1,2,3-tricarboxylate hydro-lyase (EC 4.2.1.99), encoded by H16_B0568 or MetaCyc_GJUJ_2605_MONOMER.
- (2R,3S)-2-methylcitrate <-> (Z)-but-2-ene-1,2,3-tricarboxylate + H2O in the intracellular. 2-Hydroxybutane-1,2,3-tricarboxylate hydro-lyase (EC 4.2.1.79), encoded by H16_A1909.
- H(+) + malonyl-CoA(5-) + NADPH <-> CoA + 3-oxopropanoate + NADP(+) in the intracellular. 3-oxopropanoate:NADP+ oxidoreductase (CoA-malonylating) (EC 1.2.1.-, 1.2.1.18, 1.2.1.75), encoded by H16_A0273 or H16_A3664 or H16_B1191.
- H(+) + NADH(2-) + 3-oxopropanoate <-> NAD(+) + 3-hydroxypropanoate in the intracellular. 3-hydroxypropanoate:NAD+ oxidoreductase (EC 1.1.1.59), encoded by MetaCyc_GJUJ_3627_MONOMER.
- H(+) + CoA + 3-hydroxypropanoate <-> 3-hydroxypropanoyl-CoA(4-) + H2O in the intracellular. R03158 (EC 3.1.2.4), encoded by H16_A0866 or H16_A0871 or H16_A2807 or H16_A2978 or H16_B0677 or H16_B0910.
- H2O + acryloyl-CoA(4-) <-> 3-hydroxypropanoyl-CoA(4-) in the intracellular. 3-Hydroxypropionyl-CoA hydro-lyase (EC 4.2.1.116, 4.2.1.17), encoded by H16_A0142 or H16_A1889 or H16_A2291 or H16_A3307 or H16_B0657 or H16_B0659 or MetaCyc_GJUJ_1711_MONOMER.
- CoA + NAD(+) + (S)-methylmalonate semialdehyde <-> NADH(2-) + CO(2) + propionyl-CoA(4-) in the intracellular. (S)-Methylmalonate semialdehyde:NAD+ oxidoreductase (CoA-propanoylating) (EC 1.2.1.27), encoded by H16_A0273 or H16_A3664 or H16_B1191.
- H(+) + NADH(2-) + (R)-methylmalonyl-CoA(5-) <-> CoA + NAD(+) + (S)-methylmalonate semialdehyde in the intracellular. 3-Oxopropanoate:NAD+ oxidoreductase (decarboxylating, CoA-acetylating) (EC 1.2.1.18), encoded by H16_A0273 or H16_A3664 or H16_B1191.
- H(+) + NADH(2-) + 2-oxobutanoate <-> 2-hydroxybutyrate + NAD(+) in the intracellular. 2-Hydroxybutyrate:NAD+ oxidoreductase (EC 1.1.1.27), encoded by H16_A0666.
- H(+) + NADH(2-) + propanal <-> propan-1-ol + NAD(+) in the intracellular. Propane-1,3-diol:NAD+ 1-oxidoreductase (EC 1.1.1.1, 1.1.1.202), encoded by MetaCyc_GJUJ_4224_MONOMER or MetaCyc_GJUJ_5137_MONOMER or MetaCyc_GJUJ_5402_MONOMER or MetaCyc_GJUJ_5445_MONOMER or MetaCyc_GJUJ_6170_MONOMER or MetaCyc_GJUJ_756_MONOMER or MetaCyc_GJUJ_3294_MONOMER or MetaCyc_GJUJ_3465_MONOMER.
- acetate + propionyl-CoA(4-) <-> acetyl-CoA(4-) + propionate in the intracellular. Acetyl-CoA:propanoate CoA-transferase (EC 2.8.3.1), encoded by H16_A2718.
- H(+) + malonyl-CoA(5-) + ADP + phosphate <-> acetyl-CoA(4-) + ATP + bicarbonate in the intracellular. Acetyl-CoA:carbon-dioxide ligase (ADP-forming) (EC 6.4.1.2), encoded by H16_A1223 or H16_A2611 or H16_A3171 or H16_A3172 or H16_B1757.
- H(+) + ATP + propionate <-> diphosphate(3-) + propanoyl-AMP(1-) in the intracellular. ATP:propanoate adenylyltransferase (EC 2.8.3.1, 6.2.1.1, 6.2.1.17), encoded by H16_A2462 or H16_A1197 or H16_A1616 or H16_A2525 or H16_B0386 or H16_B0834 or H16_B1102.
- H(+) + AMP + propionyl-CoA(4-) <-> CoA + propanoyl-AMP(1-) in the intracellular. Propionyladenylate:CoA propionyltransferase (EC 6.2.1.1, 6.2.1.17), encoded by H16_A2462 or H16_A1197 or H16_A1616 or H16_A2525 or H16_B0386 or H16_B0834 or H16_B1102.
- ATP + propionate <-> propanoyl phosphate + ADP in the intracellular. ATP:propanoate phosphotransferase (EC 2.7.2.1, 2.7.2.15), encoded by H16_A0670 or H16_B1630 or MetaCyc_GJUJ_5333_MONOMER or MetaCyc_GJUJ_669_MONOMER.
- CoA + propanoyl phosphate <-> propionyl-CoA(4-) + phosphate in the intracellular. propanoyl-CoA:phosphate propanoyltransferase (EC 2.3.1.8, 2.3.1.n10), encoded by H16_B1631 or H16_B1871.
- H2O + oxaloacetate + propionyl-CoA(4-) <-> H(+) + (2R,3S)-2-methylcitrate + CoA in the intracellular. propanoyl-CoA:oxaloacetate C-propanoyltransferase (thioester-hydrolysing, 1-carboxyethyl-forming) (EC 2.3.3.5, 4.1.3.31), encoded by H16_A1906 or H16_A2636.
- Electron-transferring flavoprotein + propionyl-CoA(4-) <-> a reduced electron-transfer flavoprotein + acryloyl-CoA(4-) in the intracellular. Propanoyl-CoA:(acceptor) 2,3-oxidoreductase (EC 1.3.8.7, 1.3.99.3), encoded by H16_A0101 or H16_A0460 or H16_A0816 or H16_A0843 or H16_A0863 or H16_A1067 or H16_A1068 or H16_A1091 or H16_A1530 or H16_A2458 or H16_A2596 or H16_B0014 or H16_B0087 or H16_B0356 or H16_B0360 or H16_B0379 or H16_B0384 or H16_B0395 or H16_B0396 or H16_B0400 or H16_B0580 or H16_B0660 or H16_B0661 or H16_B0664 or H16_B0665 or H16_B0676 or H16_B0683 or H16_B0699 or H16_B0703 or H16_B0704 or H16_B0721 or H16_B0722 or H16_B0751 or H16_B0849 or H16_B0913 or H16_B0938 or H16_B1192 or H16_B1332 or H16_B1367 or H16_B1481 or H16_B1826 or H16_B2157 or H16_B2158.
- (S)-lactate + propionyl-CoA(4-) <-> lactoyl-CoA(4-) + propionate in the intracellular. lactoyl-CoA:propanoate CoA-transferase (EC 2.8.3.1), encoded by H16_A2718.
- methylglyoxal + phosphate <-> glycerone phosphate in the intracellular. glycerone-phosphate phosphate-lyase (methylglyoxal-forming) (EC 4.2.3.3), encoded by H16_A0932 or MetaCyc_GJUJ_930_MONOMER.
- NH4(+) + 2-oxobutanoate <-> 1-aminocyclopropanecarboxylic acid zwitterion + H2O in the intracellular. 1-aminocyclopropane-1-carboxylate aminohydrolase (isomerizing) (EC 3.5.99.7), encoded by H16_B1365 or MetaCyc_GJUJ_5070_MONOMER.
- ADP + phosphate + succinyl-CoA(5-) <-> CoA + succinate(2-) + ATP in the intracellular. Succinate:CoA ligase (ADP-forming) (EC 6.2.1.4, 6.2.1.5), encoded by H16_A0547 or H16_A0548.
- H(+) + CoA + succinate(2-) + GTP <-> GDP(2-) + phosphate + succinyl-CoA(5-) in the intracellular. Succinate:CoA ligase (GDP-forming) (EC 6.2.1.4), encoded by H16_A0547 or H16_A0548.
- succinyl-CoA(5-) <-> (R)-methylmalonyl-CoA(5-) in the intracellular. (R)-Methylmalonyl-CoA CoA-carbonylmutase (EC 5.4.99.2), encoded by H16_A0280 or H16_A1949 or H16_B1841 or H16_B1842.

Genes: H16_A0547, H16_A0548, H16_A0170, H16_A0867, H16_A0868, H16_A0872, H16_A1297, H16_A1438, H16_A1445, H16_A1528, H16_A1713, H16_A1720, H16_A1887, H16_A2148, H16_B0380, H16_B0381, H16_B0406, H16_B0662, H16_B0668, H16_B0759, H16_B1369, H16_B1771, H16_A0280, H16_A1949, H16_B1841, H16_B1842, H16_A0273, H16_A3664, H16_B1191, H16_A0142, H16_A1889, H16_A2291, H16_A3307, H16_B0657, H16_B0659, MetaCyc_GJUJ_1711_MONOMER, H16_A2981, H16_A0272, H16_B0981, MetaCyc_GJUJ_272_MONOMER, MetaCyc_GJUJ_4687_MONOMER, H16_A0932, MetaCyc_GJUJ_930_MONOMER, H16_A2718, H16_A1223, H16_A2611, H16_A3171, H16_A3172, H16_B1757, H16_B1631, H16_B1871, H16_A1909, H16_B0568, MetaCyc_GJUJ_2605_MONOMER, H16_A2462, H16_A1197, H16_A1616, H16_A2525, H16_B0386, H16_B0834, H16_B1102, H16_A0670, H16_B1630, MetaCyc_GJUJ_5333_MONOMER, MetaCyc_GJUJ_669_MONOMER, H16_A1905, MetaCyc_GJUJ_1874_MONOMER, H16_A1906, H16_A2636, H16_A0101, H16_A0460, H16_A0816, H16_A0843, H16_A0863, H16_A1067, H16_A1068, H16_A1091, H16_A1530, H16_A2458, H16_A2596, H16_B0014, H16_B0087, H16_B0356, H16_B0360, H16_B0379, H16_B0384, H16_B0395, H16_B0396, H16_B0400, H16_B0580, H16_B0660, H16_B0661, H16_B0664, H16_B0665, H16_B0676, H16_B0683, H16_B0699, H16_B0703, H16_B0704, H16_B0721, H16_B0722, H16_B0751, H16_B0849, H16_B0913, H16_B0938, H16_B1192, H16_B1332, H16_B1367, H16_B1481, H16_B1826, H16_B2157, H16_B2158, H16_B1365, MetaCyc_GJUJ_5070_MONOMER, H16_A0666, H16_A0866, H16_A0871, H16_A2807, H16_A2978, H16_B0677, H16_B0910, MetaCyc_GJUJ_4224_MONOMER, MetaCyc_GJUJ_5137_MONOMER, MetaCyc_GJUJ_5402_MONOMER, MetaCyc_GJUJ_5445_MONOMER, MetaCyc_GJUJ_6170_MONOMER, MetaCyc_GJUJ_756_MONOMER, MetaCyc_GJUJ_3294_MONOMER, MetaCyc_GJUJ_3465_MONOMER, MetaCyc_GJUJ_3627_MONOMER